Pseudomonas_E_qingdaonensis_S29_bc29_testmultiplegenomes (TheMEMOLab/SalmonMicrobialGenomeAtlas_SMGA): Fructose and mannose metabolism
Organism: an organism or community that the file does not name
7 reactions and 10 genes.
The model file names no subsystems; reactions are grouped by the subsystem or pathway that their identifiers have in BiGG, VMH, KEGG or MetaCyc, so a group may be only a fragment of its pathway.

reaction | equation | compartment | EC | gene rule | PMID
D mannose 6 phosphate 1 6 phosphomutase | D-Mannose 6-phosphate <=> D-Mannose 1-phosphate | cytosol | 5.4.2.8 | Pseudomonas_E_qingdaonensis_S29_bc29__testmultiplegenomes.RAST.CDS.5011 or Pseudomonas_E_qingdaonensis_S29_bc29__testmultiplegenomes.RAST.CDS.5010 | -
GDP D mannose 1 phosphate guanylyltransferase | GDP + D-Mannose 1-phosphate => Phosphate + GDP-D-mannose | cytosol | 2.7.7.22 | Pseudomonas_E_qingdaonensis_S29_bc29__testmultiplegenomes.RAST.CDS.575 or Pseudomonas_E_qingdaonensis_S29_bc29__testmultiplegenomes.RAST.CDS.5978 or Pseudomonas_E_qingdaonensis_S29_bc29__testmultiplegenomes.RAST.CDS.5977 | -
GDP D mannose NAD plus 6 oxidoreductase | H2O + 2 NAD+ + GDP-D-mannose <=> 3 H+ + 2 NADH + GDP D mannuronate | cytosol | 1.1.1.132 | Pseudomonas_E_qingdaonensis_S29_bc29__testmultiplegenomes.RAST.CDS.2315 or Pseudomonas_E_qingdaonensis_S29_bc29__testmultiplegenomes.RAST.CDS.5995 | -
GTP alpha D mannose 1 phosphate guanylyltransferase | GTP + D-Mannose 1-phosphate => Diphosphate + GDP-D-mannose | cytosol | 2.7.7.13 | Pseudomonas_E_qingdaonensis_S29_bc29__testmultiplegenomes.RAST.CDS.5978 or Pseudomonas_E_qingdaonensis_S29_bc29__testmultiplegenomes.RAST.CDS.575 or Pseudomonas_E_qingdaonensis_S29_bc29__testmultiplegenomes.RAST.CDS.5977 | -
ATP D fructose 1 phosphate 6 phosphotransferase | ATP + D-Fructose 1-phosphate => H+ + ADP + D-Fructose 1,6-bisphosphate | cytosol | 2.7.1.56 | Pseudomonas_E_qingdaonensis_S29_bc29__testmultiplegenomes.RAST.CDS.3739 | -
D Fructose 1 phosphate D glyceraldehyde 3 phosphate lyase | D-Fructose 1-phosphate <=> Dihydroxyacetone phosphate + D-Glyceraldehyde | cytosol | 4.1.2.13 | Pseudomonas_E_qingdaonensis_S29_bc29__testmultiplegenomes.RAST.CDS.4269 | -
D sorbitol 6 phosphate NAD 2 oxidoreductase | NAD+ + D-Sorbitol 6-phosphate <=> H+ + NADH + D-Fructose 6-phosphate | cytosol | 1.1.1.140 | Pseudomonas_E_qingdaonensis_S29_bc29__testmultiplegenomes.RAST.CDS.3678 | -